# Biosynthesis of nucleotide sugars - Bacillus sp. DU-106
KEGG pathway bacd01250
Organism: Bacillus sp. DU-106 (Prokaryotes > Bacteria > Bacilli > Bacillus)
The steps and any description are KEGG's general ones. This genome's genes are matched to them by orthology.
Only part of this genome's gene assignments is listed here.
Class: Pathway map

## Reactions
* D-Fructose 6-phosphate => D-Glucosamine 6-phosphate. L-Glutamine + D-Fructose 6-phosphate <=> L-Glutamate + D-Glucosamine 6-phosphate (R00768, EC 2.6.1.16). Catalysed by glutamine---fructose-6-phosphate transaminase (isomerizing): glmS (C3Y97_00980).
* dTDP-glucose => dTDP-4-oxo-6-deoxy-D-glucose. dTDP-glucose <=> dTDP-4-oxo-6-deoxy-D-glucose + H2O (R06513, EC 4.2.1.46). Catalysed by dTDP-glucose 4,6-dehydratase: rfbB (C3Y97_06315).
* CDP-glucose => CDP-4-dehydro-6-deoxy-D-glucose. CDP-glucose <=> CDP-4-dehydro-6-deoxy-D-glucose + H2O (R02426, EC 4.2.1.45). Catalysed by CDP-glucose 4,6-dehydratase: rfbG (C3Y97_17015), rfbG (C3Y97_17880).
* dTDP-4-dehydro-beta-L-rhamnose => dTDP-L-rhamnose. dTDP-L-rhamnose + NADP+ <=> dTDP-4-dehydro-beta-L-rhamnose + NADPH + H+ (R02777, EC 1.1.1.133). Catalysed by dTDP-4-dehydrorhamnose reductase: rfbD (C3Y97_06320).

## Modules complete in this genome
* UDP-GlcNAc biosynthesis, prokaryotes, Fru-6P => UDP-GlcNAc (M00909)
* UDP-MurNAc biosynthesis, Fru-6P => UDP-MurNAc (M00995)
